One subsystem of KBase model GCF_000801275.2, a genome-scale metabolic model of Vibrio nigripulchritudo: 14 reactions and 24 genes.
The model file names no subsystems; reactions are grouped by the subsystem or pathway that their identifiers have in BiGG, VMH, KEGG or MetaCyc, so a group may be only a fragment of its pathway.

reaction | equation | compartment | EC | gene rule | PMID
phosphate:oxaloacetate carboxy-lyase (adding phosphate;phosphoenolpyruvate-forming) | Phosphate + Oxaloacetate + H+ <-> H2O + CO2 + Phosphoenolpyruvate | cytosol | 4.1.1.31 | VIBNI_RS17140 | -
oxaloacetate carboxy-lyase (pyruvate-forming) | Oxaloacetate + H+ -> CO2 + Pyruvate | cytosol | 1.1.1.38, 1.1.1.40, 4.1.1.112 | VIBNI_RS00765 or VIBNI_RS00770 or VIBNI_RS00775 | -
(R)-Lactate:ferricytochrome-c 2-oxidoreductase | 2 Cytochrome c3+ + D-Lactate <-> Pyruvate + 2 H+ + 2 Cytochrome c2+ | cytosol | 1.1.2.4 | VIBNI_RS08915 and VIBNI_RS24365 | -
ATP:pyruvate,water phosphotransferase | H2O + ATP + Pyruvate -> Phosphate + AMP + Phosphoenolpyruvate + 3 H+ | cytosol | 2.7.9.2 | VIBNI_RS22170 | -
(R)-Lactate:NAD+ oxidoreductase | NAD + D-Lactate <-> NADH + Pyruvate + H+ | cytosol | 1.1.1.28 | VIBNI_RS08915 and VIBNI_RS24365 | -
(S)-Lactate:ferricytochrome-c 2-oxidoreductase | 2 Cytochrome c3+ + L-Lactate <-> Pyruvate + 2 H+ + 2 Cytochrome c2+ | cytosol | 1.1.2.3 | VIBNI_RS12600 and VIBNI_RS22350 | -
Acetyl-CoA:formate C-acetyltransferase | Acetyl-CoA + Formate <-> CoA + Pyruvate | cytosol | 2.3.1.54 | (VIBNI_RS01440 and VIBNI_RS05275) or VIBNI_RS05260 | -
(S)-lactaldehyde:NAD+ oxidoreductase | H2O + NAD + L-Lactaldehyde <-> NADH + 2 H+ + L-Lactate | cytosol | 1.2.1.-, 1.2.1.21, 1.2.1.22 | VIBNI_RS19615 or VIBNI_RS28015 | -
Acetyl phosphate phosphohydrolase | H2O + Acetylphosphate -> Phosphate + Acetate + H+ | cytosol | 3.6.1.7 | VIBNI_RS08610 | -
(R)-S-Lactoylglutathione hydrolase | H2O + (R)-S-Lactoylglutathione -> GSH + H+ + D-Lactate | cytosol | 3.1.2.6 | VIBNI_RS11715 | -
(R)-S-Lactoylglutathione methylglyoxal-lyase (isomerizing) | (R)-S-Lactoylglutathione <-> GSH + 2-Oxopropanal | cytosol | 4.4.1.5 | VIBNI_RS22245 and VIBNI_RS25175 and VIBNI_RS21370 and VIBNI_RS04330 | -
acetyl-CoA:glyoxylate C-acetyltransferase (thioester-hydrolysing, carboxymethyl-forming) | H2O + Acetyl-CoA + Glyoxalate -> CoA + H+ + L-Malate | cytosol | 2.3.3.9, 4.1.3.2 | VIBNI_RS25305 or VIBNI_RS07275 | -
(S)-malate:NAD+ oxidoreductase (decarboxylating) | NAD + L-Malate -> NADH + CO2 + Pyruvate | cytosol | 1.1.1.38, 1.1.1.39 | VIBNI_RS05515 | -
(S)-Malate:NADP+ oxidoreductase(oxaloacetate-decarboxylating) | NADP + L-Malate -> NADPH + CO2 + Pyruvate | cytosol | 1.1.1.40 | VIBNI_RS17170 | -

Subsystem: Pyruvate metabolism